Pathway: Pentose and glucuronate interconversions - Streptomyces sp. ICC1
KEGG pathway stii00040
Organism: Streptomyces sp. ICC1 (Prokaryotes > Bacteria > Actinomycetota > Streptomyces)
Projected from a reference pathway through KEGG orthologs, so not all of it need apply to this organism.
Only part of this genome's gene assignments is listed here.
Class: Metabolism > Carbohydrate metabolism

[Reactions]
  D-Xylulose <=> D-Xylulose 5-phosphate. ATP + D-Xylulose <=> ADP + D-Xylulose 5-phosphate (R01639, EC 2.7.1.17). Catalysed by xylulokinase: xylB (DRB96_05640).
  D-Glucose 1-phosphate => UDP-glucose. UTP + D-Glucose 1-phosphate <=> Diphosphate + UDP-glucose (R00289, EC 2.7.7.9). Catalysed by UTP--glucose-1-phosphate uridylyltransferase: galU (DRB96_24200).
  D-Xylose <=> D-Xylulose (R01432, EC 5.3.1.5). Catalysed by xylose isomerase: xylA (DRB96_05645).
  D-Ribulose 5-phosphate <=> D-Xylulose 5-phosphate (R01529, EC 5.1.3.1). Catalysed by ribulose-phosphate 3-epimerase: rpe (DRB96_37735).
  D-Ribulose <=> D-Ribulose 5-phosphate. ATP + D-Ribulose <=> ADP + D-Ribulose 5-phosphate (R01526, EC 2.7.1.16). Catalysed by L-ribulokinase: araB (DRB96_05620).
  L-Ribulose <=> L-Ribulose 5-phosphate. ATP + L-Ribulose <=> ADP + L-Ribulose 5-phosphate (R02439, EC 2.7.1.16). Catalysed by L-ribulokinase: araB.
  L-Ribulose 5-phosphate <=> D-Xylulose 5-phosphate (R05850, EC 5.1.3.4). Catalysed by L-ribulose-5-phosphate 4-epimerase: araD (DRB96_05585).
